One subsystem of Hyphomicrobium-nitrativorans (paromita98/RECONSTRUCTION-OF-GENOME-SCALE-METABOLIC-MODEL), a genome-scale metabolic model of Hyphomicrobium nitrativorans: 8 reactions.

1. ATP:D-glucose 6-phosphotransferase, EC 2.7.1.1, 2.7.1.2
   D-Glucose + ATP → H+ + ADP + D-glucose-6-phosphate  (cytosol)
   KEGG R00299; MetaNetX MNXR100612

2. alpha-D-Glucose 1-phosphate 1,6-phosphomutase, EC 5.4.2.2, 2.7.5.1
   Glucose-1-phosphate ⇌ D-glucose-6-phosphate  (cytosol)
   KEGG R08639; MetaNetX MNXR102548

3. D-Ribose 1,5-phosphomutase, EC 5.4.2.2, 2.7.5.1
   Ribose 1-phosphate ⇌ ribose-5-phosphate  (cytosol)
   MetaNetX MNXR106810

4. ATP:beta-D-glucose 6-phosphotransferase, EC 2.7.1.1, 2.7.1.2
   ATP + beta-D-Glucose → H+ + ADP + beta-D-Glucose 6-phosphate  (cytosol)
   KEGG R01600; MetaNetX MNXR107081

5. alpha-D-glucose 1,6-phosphomutase, EC 5.4.2.2, 2.7.5.1
   Glucose-1-phosphate ⇌ beta-D-Glucose 6-phosphate  (cytosol)

6. alpha-D-Hexose 1-phosphate 1,6-phosphomutase, EC 5.4.2.2, 2.7.5.1
   alpha-D-Hexose 1-phosphate ⇌ alpha-D-Hexose 6-phosphate  (cytosol)
   KEGG R03319; MetaNetX MNXR108091

7. D-Ribose 1,5-phosphomutase, EC 5.4.2.2, 2.7.5.1
   Ribose 1-phosphate ⇌ alpha-D-Ribose 5-phosphate  (cytosol)

8. ATP:alpha-D-glucose 6-phosphotransferase, EC 2.7.1.1, 2.7.1.2
   ATP + ALPHA-D-GLUCOSE → H+ + ADP + 6-O-phosphonato-alpha-D-glucopyranose  (cytosol)

Subsystem: GDP-glucose biosynthesis